Amino sugar and nucleotide sugar metabolism in Limosilactobacillus reuteri
Subsystem of Lactobacillus reuteri strain KLR2001 (Tjmoutinho/Lactobacillus), a genome-scale metabolic model of Limosilactobacillus reuteri. It holds 11 reactions and 12 genes.
The model file names no subsystems; reactions are grouped by the subsystem or pathway that their identifiers have in BiGG, VMH, KEGG or MetaCyc, so a group may be only a fragment of its pathway.

1. CDP-3,6-dideoxy-D-glucose 2-epimerase, EC 5.1.3.10
   CDPparatose ⇌ CDPtyvelose  (cytosol)
   Genes: 1598_._293_._peg_._103 or 1598_._293_._peg_._849

2. N-Acetyl-D-glucosamine 1-phosphate 1,6-phosphomutase, EC 5.4.2.3
   N-Acetyl-D-glucosamine 6-phosphate ⇌ N-Acetyl-D-glucosamine1-phosphate  (cytosol)
   Genes: 1598_._293_._peg_._1163 or 1598_._293_._peg_._1507

3. UTP:N-acetyl-alpha-D-glucosamine-1-phosphate uridylyltransferase, EC 2.7.7.23
   UTP + N-Acetyl-D-glucosamine1-phosphate ⇌ PPi + UDP-N-acetylglucosamine  (cytosol)
   Genes: 1598_._293_._peg_._1325 and 1598_._293_._peg_._1325

4. UDP-N-acetyl-D-glucosamine 2-epimerase, EC 3.2.1.183, 5.1.3.14
   H2O + UDP-N-acetylglucosamine → UDP + N-Acetyl-D-mannosamine  (cytosol)
   Genes: 1598_._293_._peg_._103 or 1598_._293_._peg_._849

5. UDP-N-acetyl-D-glucosamine 4-epimerase, EC 5.1.3.2, 5.1.3.7
   UDP-N-acetylglucosamine ⇌ UDP-N-acetyl-D-galactosamine  (cytosol)
   Genes: 1598_._293_._peg_._876

6. UDP-N-acetyl-D-glucosamine 2-epimerase, EC 5.1.3.14
   UDP-N-acetylglucosamine ⇌ UDP-N-acetyl-D-mannosamine  (cytosol)
   Genes: 1598_._293_._peg_._103 or 1598_._293_._peg_._849

7. Phosphoenolpyruvate:UDP-N-acetyl-D-glucosamine 1-carboxyvinyl-transferase, EC 2.5.1.7
   UDP-N-acetylglucosamine + Phosphoenolpyruvate ⇌ Phosphate + UDP-N-acetylglucosamine enolpyruvate  (cytosol)
   Genes: 1598_._293_._peg_._1334 or 1598_._293_._peg_._1990

8. UDP-N-acetylmuramate:NADP+ oxidoreductase, EC 1.1.1.158, 1.3.1.98
   NADP + UDP-MurNAc ⇌ NADPH + H+ + UDP-N-acetylglucosamine enolpyruvate  (cytosol)
   Genes: 1598_._293_._peg_._2171

9. Acetyl-CoA:D-glucosamine-1-phosphate N-acetyltransferase, EC 2.3.1.157
   Acetyl-CoA + D-Glucosamine1-phosphate → CoA + H+ + N-Acetyl-D-glucosamine1-phosphate  (cytosol)
   Genes: 1598_._293_._peg_._1325 and 1598_._293_._peg_._1325

10. ATP:D-galacturonate 1-phosphotransferase, EC 2.7.1.44
   ATP + D-Galacturonate ⇌ ADP + H+ + D-Galacturonate 1-phosphate  (cytosol)
   Genes: 1598_._293_._peg_._973

11. D-Glucosamine 1-phosphate 1,6-phosphomutase, EC 5.4.2.10
   D-Glucosamine1-phosphate ⇌ D-Glucosamine phosphate  (cytosol)
   Genes: 1598_._293_._peg_._2165 or 1598_._293_._peg_._2200

Genes: 1598_._293_._peg_._103, 1598_._293_._peg_._849, 1598_._293_._peg_._876, 1598_._293_._peg_._1163, 1598_._293_._peg_._1507, 1598_._293_._peg_._2171, 1598_._293_._peg_._1334, 1598_._293_._peg_._1990, 1598_._293_._peg_._1325, 1598_._293_._peg_._973, 1598_._293_._peg_._2165, 1598_._293_._peg_._2200